One subsystem of E. coli iJR904 (bioasp/meneco-pp), a genome-scale metabolic model of an organism or community that the file does not name: 13 reactions.
The model file names no subsystems; reactions are grouped by the subsystem or pathway that their identifiers have in BiGG, VMH, KEGG or MetaCyc, so a group may be only a fragment of its pathway.

1. Fructose-bisphosphate aldolase, EC 4.1.2.13
   D-Fructose 1,6-bisphosphate <-> Glyceraldehyde 3-phosphate + Dihydroxyacetone phosphate  (cytosol)

2. Fructose 6-phosphate aldolase, EC 4.1.2
   D-Fructose 6-phosphate <-> Glyceraldehyde 3-phosphate + Dihydroxyacetone  (cytosol)

3. Glyceraldehyde-3-phosphate dehydrogenase, EC 1.2.1.12, 1.2.1.59
   Glyceraldehyde 3-phosphate + NAD+ + Phosphate <-> H+ + 3-Phospho-D-glyceroyl phosphate + NADH  (cytosol)

4. Phosphoglycerate kinase, EC 2.7.2.3
   3-Phospho-D-glycerate + ATP C10H12N5O13P3 <-> ADP C10H12N5O10P2 + 3-Phospho-D-glyceroyl phosphate  (cytosol)

5. Glucose-1-phosphatase, EC 3.1.3.10
   D-Glucose 1-phosphate + H2O -> glc-D + Phosphate  (periplasm)

6. Hexokinase (D-glucose:ATP), EC 2.7.1.1, 2.7.1.2
   ATP C10H12N5O13P3 + glc-D -> ADP C10H12N5O10P2 + H+ + D-Glucose 6-phosphate  (cytosol)

7. Glucose-6-phosphate isomerase, EC 5.3.1.9
   D-Glucose 6-phosphate <-> D-Fructose 6-phosphate  (cytosol)

8. Pyruvate dehydrogenase, EC 1.2.1, 1.2.1.51, 1.2.4.1
   CoA + NAD+ + Pyruvate -> CO2 + Acetyl-CoA + NADH  (cytosol)

9. Phosphoglycerate mutase, EC 5.4.2.1, 5.4.2.11, 5.4.2.12
   D-Glycerate 2-phosphate <-> 3-Phospho-D-glycerate  (cytosol)

10. Phosphoenolpyruvate synthase, EC 2.7.9.2
   ATP C10H12N5O13P3 + H2O + Pyruvate -> Phosphoenolpyruvate + 2 H+ + Phosphate + AMP C10H12N5O7P  (cytosol)

11. Glycogen phosphorylase
   Glycogen C6H10O5 + Phosphate -> D-Glucose 1-phosphate  (cytosol)

12. Glucose-1-phosphate adenylyltransferase, EC 2.7.7.27
   ATP C10H12N5O13P3 + D-Glucose 1-phosphate + H+ -> ADPglucose C16H23N5O15P2 + Diphosphate  (cytosol)

13. Glycogen synthase (ADPGlc), EC 2.4.1.21
   ADPglucose C16H23N5O15P2 -> Glycogen C6H10O5 + ADP C10H12N5O10P2 + H+  (cytosol)

Subsystem: Glycolysis / Gluconeogenesis